One subsystem of Gut microbiome atlas model msp_0535, a genome-scale metabolic model of Prevotellaceae bacterium CIM:MAG 724 (metagenomic species pangenome msp_0535): 3 reactions.
The model file names no subsystems; reactions are grouped by the subsystem or pathway that their identifiers have in BiGG, VMH, KEGG or MetaCyc, so a group may be only a fragment of its pathway.

1. rxn04285, EC 2.6.1.89
   2-Oxoglutarate + dTDP-3-amino-3,6-dideoxy-D-glucose → L-Glutamate + dTDP-3-oxo-6-deoxy-D-glucose  (cytosol)

2. rxn04288, EC 2.6.1.-
   2-Oxoglutarate + dTDP-3-amino-3,4,6-trideoxy-D-glucose → L-Glutamate + dTDP-3-oxo-4,6-dideoxy-D-glucose  (cytosol)

3. dTDP-4-oxo-2,6-dideoxy-D-glucose:NADP+ 3-oxidoreductase, EC 1.1.1.-
   NADPH + H+ + dTDP-3,4-dioxo-2,6-dideoxy-D-glucose ⇌ NADP + dTDP-4-oxo-2,6-dideoxy-D-glucose  (cytosol)

Subsystem: Polyketide sugar unit biosynthesis